One subsystem of R_bromii_L263 (cumbof/muODE), a genome-scale metabolic model of an organism or community that the file does not name: 47 reactions and 3 genes.

reaction | equation | compartment | EC | gene rule | PMID
Ethanol:NAD+ oxidoreductase | NAD + Ethanol <=> H+ + NADH + Acetaldehyde | cytosol | 1.1.1.1 | NZ_DS480324_1_122 | -
Acetaldehyde:NAD+ oxidoreductase | H2O + NAD + Acetaldehyde => 2 H+ + NADH + Acetate | cytosol | 1.2.1.3 | NZ_DS480327_1_38 | -
Acetaldehyde:NADP+ oxidoreductase | H2O + NADP + Acetaldehyde => 2 H+ + NADPH + Acetate | cytosol | 1.2.1.5 | NZ_DS480327_1_38 | -
3-aminopropanal:NAD+ oxidoreductase | 2 H+ + NADH + beta-Alanine <=> H2O + NAD + 3-Aminopropanal | cytosol | 1.2.1.3 | NZ_DS480327_1_38 | -
Glycerol:NAD+ oxidoreductase | NAD + Glycerol <=> H+ + NADH + D-Glyceraldehyde | cytosol | 1.1.1.21 | NZ_DS480324_1_122 or NZ_DS480324_1_135 | -
Retinol:NAD+ oxidoreductase | NAD + Retinol <=> H+ + NADH + Retinal | cytosol | 1.1.1.1 | NZ_DS480324_1_122 | -
(R)-Mevalonate:NAD+ oxidoreductase | NADH + Mevaldate => NAD + Mevalonic acid | cytosol | 1.1.1.1 | NZ_DS480324_1_122 | -
Propane-1,3-diol:NAD+ 1-oxidoreductase | H+ + NADH + Propanal <=> NAD + Optal | cytosol | 1.1.1.1 | NZ_DS480324_1_122 | -
Phenylethylalcohol:NAD+ oxidoreductase | NAD + 2-phenylethanol <=> H+ + NADH + alpha-Tolualdehyde | cytosol | 1.1.1.1 | NZ_DS480324_1_122 | -
Phenylacetaldehyde:NAD+ oxidoreductase | H2O + NAD + alpha-Tolualdehyde <=> H+ + NADH + PACT | cytosol | 1.2.1.39 | NZ_DS480327_1_38 | -
Aldehyde:NADP+ oxidoreductase | H2O + NADP + alpha-Tolualdehyde <=> H+ + NADPH + PACT | cytosol | 1.2.1.5 | NZ_DS480327_1_38 | -
3,4-Dihydroxyphenylacetaldehyde:NAD+ oxidoreductase | H2O + NAD + Protocatechuatealdehyde <=> 2 H+ + NADH + Homoprotocatechuate | cytosol | 1.2.1.3 | NZ_DS480327_1_38 | -
3,4-Dihydroxyphenylacetaldehyde:NADP+ oxidoreductase | H2O + NADP + Protocatechuatealdehyde <=> 2 H+ + NADPH + Homoprotocatechuate | cytosol | 1.2.1.5 | NZ_DS480327_1_38 | -
4-Hydroxyphenylethanol:NAD+ oxidoreductase | NAD + Tyrosol <=> H+ + NADH + 4-Hydroxyphenylacetaldehyde | cytosol | 1.1.1.1 | NZ_DS480324_1_122 | -
4-Hydroxyphenylacetaldehyde:NAD+ oxidoreductase | H2O + NAD + 4-Hydroxyphenylacetaldehyde <=> 2 H+ + NADH + 4-Hydroxyphenylacetate | cytosol | 1.2.1.29 | NZ_DS480327_1_38 | -
4-Hydroxyphenylacetaldehyde:NADP+ oxidoreductase | H2O + NADP + 4-Hydroxyphenylacetaldehyde <=> 2 H+ + NADPH + 4-Hydroxyphenylacetate | cytosol | 1.2.1.5 | NZ_DS480327_1_38 | -
rxn03282 | NAD + 5beta-Cholestane-3alpha,7alpha,26-triol <=> H+ + NADH + 3alpha,7alpha-Dihydroxy-5beta-cholestan-26-al | cytosol | 1.1.1.1 | NZ_DS480324_1_122 | -
3,4-Dihydroxyphenylethyleneglycol:NAD+ oxidoreductase | NAD + 3,4-Dihydroxyphenylethyleneglycol <=> H+ + NADH + 3,4-Dihydroxymandelaldehyde | cytosol | 1.1.1.1 | NZ_DS480324_1_122 | -
3,4-Dihydroxymandelaldehyde:NAD+ oxidoreductase | H2O + NAD + 3,4-Dihydroxymandelaldehyde <=> 2 H+ + NADH + Dihydroxymandelic acid | cytosol | 1.2.1.3 | NZ_DS480327_1_38 | -
3,4-Dihydroxymandelaldehyde:NADP+ oxidoreductase | H2O + NADP + 3,4-Dihydroxymandelaldehyde <=> 2 H+ + NADPH + Dihydroxymandelic acid | cytosol | 1.2.1.5 | NZ_DS480327_1_38 | -
3-Methoxy-4-hydroxyphenylacetaldehyde:NAD+ oxidoreductase | H2O + NAD + 3-Methoxy-4-hydroxyphenylacetaldehyde <=> 2 H+ + NADH + Homovanillate | cytosol | 1.2.1.5 | NZ_DS480327_1_38 | -
3-Methoxy-4-hydroxyphenylacetaldehyde:NADP+ oxidoreductase | H2O + NADP + 3-Methoxy-4-hydroxyphenylacetaldehyde <=> 2 H+ + NADPH + Homovanillate | cytosol | 1.2.1.5 | NZ_DS480327_1_38 | -
3-Methoxy-4-hydroxyphenylglycolaldehyde:NAD+ oxidoreductase | H2O + NAD + 3-Methoxy-4-hydroxyphenylglycolaldehyde <=> 2 H+ + NADH + Vanillylmandelic acid | cytosol | 1.2.1.3 | NZ_DS480327_1_38 | -
3-Methoxy-4-hydroxyphenylglycolaldehyde:NADP+ oxidoreductase | H2O + NADP + 3-Methoxy-4-hydroxyphenylglycolaldehyde <=> 2 H+ + NADPH + Vanillylmandelic acid | cytosol | 1.2.1.5 | NZ_DS480327_1_38 | -
3-Methylimidazole acetaldehyde:NAD+ oxidoreductase | H2O + NAD + Methylimidazoleacetaldehyde <=> 2 H+ + NADH + Methylimidazoleacetate | cytosol | 1.2.1.5 | NZ_DS480327_1_38 | -
3-Methylbutanol:NAD(P) oxidoreductase | NAD + Isoamyl alcohol <=> H+ + NADH + 3-Methylbutanal | cytosol | 1.1.1.1 | NZ_DS480324_1_122 | -
1-hydroxymethylnaphthalene:NAD+ oxidoreductase | NAD + 1-Naphthalenemethanol <=> H+ + NADH + 1-Naphthaldehyde | cytosol | 1.1.1.1 | NZ_DS480324_1_122 | -
(2-naphthyl)methanol:NAD+ oxidoreductase | NAD + (2-Naphthyl)methanol <=> H+ + NADH + 2-Naphthaldehyde | cytosol | 1.1.1.1 | NZ_DS480324_1_122 | -
Chloral:NAD(P)+ oxidoreductase | NAD + Chloral hydrate => 2 H+ + NADH + Trichloroacetate | cytosol | 1.2.1.5 | NZ_DS480327_1_38 | -
Trichloroethanol:NAD+ oxidoreductase | H+ + NADH + Chloral hydrate => H2O + NAD + Trichloroethanol | cytosol | 1.1.1.1 | NZ_DS480324_1_122 | -
aldehyde dehydrogenase [NAD(P)+] | H2O + NAD + Butanal => 2 H+ + NADH + Butyrate | cytosol | 1.2.1.5 | NZ_DS480327_1_38 | -
aldehyde dehydrogenase (indole-3-acetaldehyde, NADP), mitochondrial | H2O + NADP + Indoleacetaldehyde <=> 2 H+ + NADPH + Indoleacetate | cytosol | 1.2.1.5 | NZ_DS480327_1_38 | -
aldehyde dehydrogenase [NAD(P)+] | H2O + NAD + Decanal <=> 2 H+ + NADH + Decanoate | cytosol | 1.2.1.5 | NZ_DS480327_1_38 | -
aldehyde dehydrogenase [NAD(P)+] | H2O + NAD + Dodecanal <=> 2 H+ + NADH + ddca | cytosol | 1.2.1.5 | NZ_DS480327_1_38 | -
aldehyde dehydrogenase [NAD(P)+] | H2O + NAD + tetradecanal <=> 2 H+ + NADH + Myristic acid | cytosol | 1.2.1.5 | NZ_DS480327_1_38 | -
aldehyde dehydrogenase [NAD(P)+] | H2O + NAD + pentanal <=> 2 H+ + NADH + Valerate | cytosol | 1.2.1.5 | NZ_DS480327_1_38 | -
aldehyde dehydrogenase [NAD(P)+] | H2O + NAD + hexanal <=> 2 H+ + NADH + Hexanoate | cytosol | 1.2.1.5 | NZ_DS480327_1_38 | -
aldehyde dehydrogenase [NAD(P)+] | H2O + NAD + Heptanal <=> 2 H+ + NADH + HPA | cytosol | 1.2.1.5 | NZ_DS480327_1_38 | -
aldehyde dehydrogenase [NAD(P)+] | H2O + NAD + nonanal <=> 2 H+ + NADH + Nonanoate | cytosol | 1.2.1.5 | NZ_DS480327_1_38 | -
alcophosphamide:NAD+ oxidoreductase | H+ + NADH + Aldophosphamide <=> NAD + Alcophosphamide | cytosol | 1.1.1.1 | NZ_DS480324_1_122 | -
carboxyphosphamide:NAD+ oxidoreductase | H2O + NAD + Aldophosphamide <=> 2 H+ + NADH + Carboxyphosphamide | cytosol | 1.2.1.5 | NZ_DS480327_1_38 | -
carboxyphosphamide:NADP+ oxidoreductase | H2O + NADP + Aldophosphamide <=> 2 H+ + NADPH + Carboxyphosphamide | cytosol | 1.2.1.5 | NZ_DS480327_1_38 | -
2-phenyl-1,3-propanediol monocarbamate:NAD+ oxidoreductase | NAD + 2-Phenyl-1,3-propanediol monocarbamate <=> H+ + NADH + 3-Carbamoyl-2-phenylpropionaldehyde | cytosol | 1.1.1.1 | NZ_DS480324_1_122 | -
3-carbamoyl-2-phenylpropionaldehyde:NAD+ oxidoreductase | H2O + NAD + 3-Carbamoyl-2-phenylpropionaldehyde <=> 2 H+ + NADH + 3-Carbamoyl-2-phenylpropionic acid | cytosol | 1.2.1.5 | NZ_DS480327_1_38 | -
4-hydroxy-5-phenyltetrahydro-1,3-oxazin-2-one:NAD+ oxidoreductase | NAD + 4-Hydroxy-5-phenyltetrahydro-1,3-oxazin-2-one <=> H+ + NADH + 5-Phenyl-1,3-oxazinane-2,4-dione | cytosol | 1.1.1.1 | NZ_DS480324_1_122 | -
trans-3-Chloro-2-propene-1-ol:NAD+ oxidoreductase | NAD + trans-3-Chloro-2-propene-1-ol <=> H+ + NADH + 3-Chloroallyl aldehyde | cytosol | 1.1.1.1 | NZ_DS480324_1_122 | -
cis-3-Chloro-2-propene-1-ol:NAD+ oxidoreductase | NAD + cis-3-Chloro-2-propene-1-ol <=> H+ + NADH + cis-3-Chloroallyl aldehyde | cytosol | 1.1.1.1 | NZ_DS480324_1_122 | -

Genes: NZ_DS480327_1_38, NZ_DS480324_1_122, NZ_DS480324_1_135

Subsystem: L-tryptophan degradation V (side chain pathway)